1338035.3 (emmamglass/Bacterial_Pathogens_GENRE_Database): Ubiquinone and other terpenoid-quinone biosynthesis
Organism: Campylobacter jejuni 32488
19 reactions and 17 genes.
The model file names no subsystems; reactions are grouped by the subsystem or pathway that their identifiers have in BiGG, VMH, KEGG or MetaCyc, so a group may be only a fragment of its pathway.
The model names genes by KEGG entries, such as trd:THERU_04010. These are probably homologs, not this organism's own genes.

1. R05614, EC 2.1.1.64
   2-Octaprenyl-3-methyl-5-hydroxy-6-methoxy-1,4-benzoquinone + S-Adenosyl-L-methionine <-> S-Adenosyl-homocysteine + Ubiquinone-8 + 3 H+  (cytosol)
   Genes: trd:THERU_04010 or csf:CSUB8523_0044 or hdu:HD_1750 or cij:WG74_04900

2. S-Adenosyl-L-Methionine:3-(All-Trans-Octaprenyl)Benzene-1,2-Diol 2-O-Methyltransferase, EC 2.1.1.222
   2-Octaprenyl-6-hydroxyphenol + S-Adenosyl-L-methionine <-> 2-Octaprenyl-6-methoxyphenol + S-Adenosyl-homocysteine + H+  (cytosol)
   Genes: trd:THERU_04010 or csf:CSUB8523_0044 or hdu:HD_1750 or cij:WG74_04900

3. S-Adenosyl-L-Methionine:3-Polyprenylcatechol 1-O-Methyltransferase;, EC 2.1.1.-, 2.1.1.222
   3-Polyprenylcatechol + S-Adenosyl-L-methionine <-> 2-Polyprenyl-6-methoxyphenol + S-Adenosyl-homocysteine + H+  (cytosol)
   Genes: trd:THERU_04010 or csf:CSUB8523_0044 or hdu:HD_1750 or cij:WG74_04900

4. R08781, EC 2.1.1.114, 2.1.1.64
   2-Polyprenyl-3-methyl-5-hydroxy-6-methoxy-1,4-benzoquinone + S-Adenosyl-L-methionine <-> Q + S-Adenosyl-homocysteine  (cytosol)
   Genes: trd:THERU_04010 or csf:CSUB8523_0044 or hdu:HD_1750 or cij:WG74_04900

5. R08774, EC 2.1.1.201
   2-Polyprenyl-6-methoxy-1,4-benzoquinone + S-Adenosyl-L-methionine <-> 2-Polyprenyl-3-methyl-6-methoxy-1,4-benzoquinone + S-Adenosyl-homocysteine + H+  (cytosol)
   Genes: wol:WD_0393 or lbj:LBJ_0448 or cje:Cj0324

6. S-Adenosyl-L-Methione:Demethylmenaquinone Methyltransferase, EC 2.1.1.163
   2dmmq7 + S-Adenosyl-L-methionine <-> mql7 + S-Adenosyl-homocysteine + H+  (cytosol)
   Genes: wol:WD_0393 or lbj:LBJ_0448 or cje:Cj0324

7. S-adenosyl-L-methione:demethylmenaquinol methyltransferase, EC 2.1.1.163
   Demethylmenaquinol + S-Adenosyl-L-methionine <-> Menaquinol + S-Adenosyl-homocysteine + H+  (cytosol)
   Genes: wol:WD_0393 or lbj:LBJ_0448 or cje:Cj0324

8. Nadh:Menaquinone Oxidoreductase, EC 1.6.5.2
   NADH + H+ + mql7 <-> NAD + Menaquinol  (cytosol)
   Genes: meth:MBMB1_1731

9. rxn03397_c, EC 2.1.1.201
   2-Octaprenyl-6-methoxy-1,4-benzoquinone + S-Adenosyl-L-methionine -> 2-Octaprenyl-3-methyl-6-methoxy-1,4-benzoquinone + S-Adenosyl-homocysteine + H+  (cytosol)
   Genes: wol:WD_0393 or lbj:LBJ_0448 or cje:Cj0324

10. rxn04674, EC 2.1.1.163
   Demethylphylloquinone + S-Adenosyl-L-methionine -> Vitamin K1 + S-Adenosyl-homocysteine + H+  (cytosol)
   Genes: wol:WD_0393 or lbj:LBJ_0448 or cje:Cj0324

11. Nadh:Phylloquinone Oxidoreductase, EC 1.6.5.2
   Vitamin K1 + AH2 <-> Phytonadiol + A  (cytosol)
   Genes: meth:MBMB1_1731

12. Tyrosine Transaminase, EC 2.6.1.1, 2.6.1.5, 2.6.1.57
   L-Tyrosine + 2-Oxoglutarate <-> p-hydroxyphenylpyruvate + L-Glutamate  (cytosol)
   Genes: cjl:PJ17_03695 or cjz:M635_05885

13. 4-Hydroxybenzoyl-CoA hydrolase, EC 3.1.2.23
   4-Hydroxybenzoyl-CoA + H2O -> CoA + H+ + 4-Hydroxybenzoate  (cytosol)
   Genes: ppv:NJ69_12425

14. All-Trans-Octaprenyl-Diphosphate:4-Hydroxybenzoate 3-Octaprenyltransferase, EC 2.5.1.-, 2.5.1.39
   4-Hydroxybenzoate + Farnesylfarnesylgeraniol -> PPi + H+ + 3-Octaprenyl-4-hydroxybenzoate  (cytosol)
   Genes: cjs:CJS3_0163

15. Polyisopentenylpyrolinate:4-hydroxybenzoate nonaprenyltransferase, EC 2.5.1.-, 2.5.1.39
   Polyprenyl diphosphate + 4-Hydroxybenzoate <-> PPi + H+ + 4-Hydroxy-3-polyprenylbenzoate  (cytosol)
   Genes: cjs:CJS3_0163

16. 4-hydroxy-3-polyprenylbenzoate carboxy-lyase, EC 4.1.1.-
   2-Polyprenylphenol + CO2 <-> 4-Hydroxy-3-polyprenylbenzoate + H+  (cytosol)
   Genes: cjz:M635_07075 or cjl:PJ17_03725

17. RXN-2562, EC 2.1.1.95
   delta-Tocopherol + S-Adenosyl-L-methionine -> beta-Tocopherol + S-Adenosyl-homocysteine + H+  (cytosol)
   Genes: non:NOS3756_12040

18. S-adenosyl-L-methionine:gamma-tocopherol 5-O-methyltransferase, EC 2.1.1.95
   gamma-Tocopherol + S-Adenosyl-L-methionine -> Vitamin E + S-Adenosyl-homocysteine + H+  (cytosol)
   Genes: non:NOS3756_12040

19. R08588, EC 1.21.-.-
   Dehypoxanthine futalosine -> Cyclic de-hypoxanthine futalosine + 2 H+  (cytosol)
   Genes: cjj:CJJ81176_0487 or tmai:FVE67_02820

Genes: trd:THERU_04010, csf:CSUB8523_0044, hdu:HD_1750, cij:WG74_04900, wol:WD_0393, lbj:LBJ_0448, cje:Cj0324, cjl:PJ17_03695, cjz:M635_05885, ppv:NJ69_12425, non:NOS3756_12040, cjz:M635_07075, cjl:PJ17_03725, meth:MBMB1_1731, cjj:CJJ81176_0487, tmai:FVE67_02820, cjs:CJS3_0163